35814.53 (emmamglass/ProbioticsAndWomensHealth): Pentose and glucuronate interconversions
Organism: Bordetella holmesii
5 reactions and 9 genes.
The model file names no subsystems; reactions are grouped by the subsystem or pathway that their identifiers have in BiGG, VMH, KEGG or MetaCyc, so a group may be only a fragment of its pathway.
Gene identifiers with a prefix, such as sld:T261_0279, appear to be sequence matches in KEGG and can belong to other species.

1. 2,5-dioxopentanoate:NADP+ 5-oxidoreductase (rxn00196_c), EC 1.2.1.26, 1.2.1.3
   2,5-Dioxopentanoate + H2O + NADP <=> NADPH + 2-Oxoglutarate + 2 H+  (cytosol)
   Genes: sld:T261_0279 or bhm:D558_3789 or rgu:A4W93_01595 or bho:D560_1345

2. D-mannonate hydro-lyase (rxn03885_c), EC 4.2.1.8
   D-Mannonate => 2-keto-3-deoxygluconate + H2O  (cytosol)
   Genes: sgl:SG1838

3. D-Altronate Hydro-Lyase (2-Dehydro-3-Deoxy-D-Gluconate-Forming) (rxn01122_c), EC 4.2.1.7
   D-Altronate => H2O + 2-keto-3-deoxygluconate  (cytosol)
   Genes: bhm:D558_1073 or bho:D560_1090

4. GALU (rxn38117_c), EC 2.7.7.9
   UTP + Glucose-1-phosphate <=> PPi + UDP-glucose  (cytosol)
   Genes: bho:D560_0295

5. D-Xylonate hydro-lyase (rxn01753_c), EC 4.2.1.82
   D-Xylonate => 2-Dehydro-3-deoxy-D-xylonate + H2O  (cytosol)
   Genes: bhz:ACR54_02848

Genes: sld:T261_0279, bhm:D558_3789, rgu:A4W93_01595, bho:D560_1345, sgl:SG1838, bhm:D558_1073, bho:D560_1090, bho:D560_0295, bhz:ACR54_02848